# Cardiolipin Biosynthesis CL(18:0/22:5(7Z,10Z,13Z,16Z,19Z)/18:2(9Z,12Z)/22:5(4Z,7Z,10Z,13Z,16Z)) (SMP0093820, PW094841)

Organism: Rattus norvegicus
Category: Metabolic

## Steps
1. NADH + Dihydroxyacetone phosphate + Hydrogen Ion => NAD + Glycerol 3-phosphate; catalyst: Glycerol-3-phosphate dehydrogenase [NAD(+)], cytoplasmic (Gpd1l)
2. Stearoyl-CoA + Glycerol 3-phosphate => Coenzyme A + LPA(18:0/0:0); catalyst: Glycerol-3-phosphate acyltransferase 2, mitochondrial (Gpat2)
3. Clupanodonoyl-CoA + LPA(18:0/0:0) => Coenzyme A + PA(18:0/22:5(7Z,10Z,13Z,16Z,19Z)); catalyst: 1-acylglycerol-3-phosphate O-acyltransferase 1
4. Transport: PA(18:0/22:5(7Z,10Z,13Z,16Z,19Z)) [Mitochondrial Outer Membrane] => PA(18:0/22:5(7Z,10Z,13Z,16Z,19Z)) [Mitochondrial Inner Membrane]
5. PA(18:0/22:5(7Z,10Z,13Z,16Z,19Z)) + Cytidine triphosphate => CDP-DG(18:0/22:5(7Z,10Z,13Z,16Z,19Z)) + Pyrophosphate; catalyst: Phosphatidate cytidylyltransferase (Cds2); EC 2.7.7.41
6. CDP-DG(18:0/22:5(7Z,10Z,13Z,16Z,19Z)) + Glycerol 3-phosphate => Cytidine monophosphate + PGP(18:0/22:5(7Z,10Z,13Z,16Z,19Z)); catalyst: CDP-diacylglycerol--glycerol-3-phosphate 3-phosphatidyltransferase (Pgs1); EC 2.7.8.5
7. Water + PGP(18:0/22:5(7Z,10Z,13Z,16Z,19Z)) => PG(18:0/22:5(7Z,10Z,13Z,16Z,19Z)) + Phosphate; catalyst: Phosphatidylglycerophosphatase and protein-tyrosine phosphatase 1 (Ptpmt1)
8. PG(18:0/22:5(7Z,10Z,13Z,16Z,19Z)) + CDP-DG(18:2(9Z,12Z)/22:5(4Z,7Z,10Z,13Z,16Z)) => Cytidine monophosphate + CL(18:0/22:5(7Z,10Z,13Z,16Z,19Z)/18:2(9Z,12Z)/22:5(4Z,7Z,10Z,13Z,16Z)); catalyst: Cardiolipin synthase (CMP-forming) (Crls1)

## Linked pathways
Glycolysis via Dihydroxyacetone phosphate

## Proteins
Phosphatidate cytidylyltransferase (Cds2, G3V8W2); Phosphatidylglycerophosphatase and protein-tyrosine phosphatase 1 (Ptpmt1, G3V7B6); CDP-diacylglycerol--glycerol-3-phosphate 3-phosphatidyltransferase (Pgs1, D4A5W8); Cardiolipin synthase (CMP-forming) (Crls1, Q5U2V5); Glycerol-3-phosphate dehydrogenase [NAD(+)] (Gpd1l, D3ZAP9); Glycerol-3-phosphate acyltransferase 2, mitochondrial (Gpat2, D3ZI76); 1-acylglycerol-3-phosphate O-acyltransferase 1

## Metabolites
CDP-DG(18:0/22:5(7Z,10Z,13Z,16Z,19Z)); CDP-DG(18:2(9Z,12Z)/22:5(4Z,7Z,10Z,13Z,16Z)); CL(18:0/22:5(7Z,10Z,13Z,16Z,19Z)/18:2(9Z,12Z)/22:5(4Z,7Z,10Z,13Z,16Z)); Clupanodonoyl-CoA; Coenzyme A; Cytidine monophosphate; Cytidine triphosphate; Dihydroxyacetone phosphate; Glycerol 3-phosphate; Hydrogen Ion; LPA(18:0/0:0); NAD; NADH; PA(18:0/22:5(7Z,10Z,13Z,16Z,19Z)); PG(18:0/22:5(7Z,10Z,13Z,16Z,19Z)); PGP(18:0/22:5(7Z,10Z,13Z,16Z,19Z)); Phosphate; Pyrophosphate; Stearoyl-CoA; Water

## Summary
Cardiolipin (CL) is an important component of the inner mitochondrial membrane where it constitutes about 20% of the total lipid composition. It is essential for the optimal function of numerous enzymes that are involved in mitochondrial energy metabolism (Wikipedia). Cardiolipin biosynthesis occurs mainly in the mitochondria, but there also exists an alternative synthesis route for CDP-diacylglycerol that takes place in the endoplasmic reticulum. This second route may supplement this pathway. All membrane-localized enzymes are coloured dark green in the image. First, dihydroxyacetone phosphate (or glycerone phosphate) from glycolysis is used by the cytosolic enzyme glycerol-3-phosphate dehydrogenase [NAD(+)] to synthesize sn-glycerol 3-phosphate. Second, the mitochondrial outer membrane enzyme glycerol-3-phosphate acyltransferase esterifies an acyl-group to the sn-1 position of sn-glycerol 3-phosphate to form 1-acyl-sn-glycerol 3-phosphate (lysophosphatidic acid or LPA). Third, the enzyme 1-acyl-sn-glycerol-3-phosphate acyltransferase converts LPA into phosphatidic acid (PA or 1,2-diacyl-sn-glycerol 3-phosphate) by esterifying an acyl-group to the sn-2 position of the glycerol backbone. PA is then transferred to the inner mitochondrial membrane to continue cardiolipin synthesis. Fourth, magnesium-dependent phosphatidate cytidylyltransferase catalyzes the conversion of PA into CDP-diacylglycerol. Fifth, CDP-diacylglycerol--glycerol-3-phosphate 3-phosphatidyltransferase synthesizes phosphatidylglycerophosphate (PGP). Sixth, phosphatidylglycerophosphatase and protein-tyrosine phosphatase dephosphorylates PGP to form phosphatidylglycerol (PG). Last, cardiolipin synthase catalyzes the synthesis of cardiolipin by transferring a phosphatidyl group from a second CDP-diacylglycerol to PG. It requires a divalent metal cation cofactor.